One subsystem of DS_GAPFILLED (AmDeep/Metabolic-Modelling-Project), a genome-scale metabolic model of an organism or community that the file does not name: 3 reactions.
The model file names no subsystems; reactions are grouped by the subsystem or pathway that their identifiers have in BiGG, VMH, KEGG or MetaCyc, so a group may be only a fragment of its pathway.

reaction | equation | compartment | EC | gene rule | PMID
carbonate hydro-lyase (carbon-dioxide-forming) | H+ + H2CO3 ⇌ H2O + CO2 | cytosol | 4.2.1.1 | - | -
carbonate hydro-lyase (carbon-dioxide-forming)_d0 | H+ + H2CO3 ⇌ H2O + CO2 | d0 | 4.2.1.1 | - | -
nitrite:NAD+ oxidoreductase | NADH + H+ + Nitrate → H2O + NAD + Nitrite | cytosol | 1.6.6.1, 1.7.1.1, 1.7.1.2 | - | -

Subsystem: Nitrogen metabolism